One subsystem of Lactobacillus salivarius strain NCIMB702343 (Tjmoutinho/Lactobacillus), a genome-scale metabolic model of Ligilactobacillus salivarius: 4 reactions and 4 genes.
The model file names no subsystems; reactions are grouped by the subsystem or pathway that their identifiers have in BiGG, VMH, KEGG or MetaCyc, so a group may be only a fragment of its pathway.

reaction | equation | compartment | EC | gene rule | PMID
L-cysteinylglycine dipeptidase | H2O + Cys-Gly <=> Glycine + L-Cysteine | cytosol | 3.4.11.1, 3.4.11.2, 3.4.11.23 | 1624__SBML_DOT-SBML_DOT__peg_._835 or 1624__SBML_DOT-SBML_DOT__peg_._662 | -
L-Glutamate:L-cysteine gamma-ligase (ADP-forming) | ATP + L-Glutamate + L-Cysteine => ADP + Phosphate + H+ + gamma-Glutamylcysteine | cytosol | 6.3.2.2 | 1624__SBML_DOT-SBML_DOT__peg_._1621 | -
glutathione gamma-glutamylaminopeptidase | L-Glutamate + Cys-Gly => H2O + GSH | cytosol | 2.3.2.2, 3.4.19.13 | - | -
Thiosulfate:thiol sulfurtransferase | 2 GSH + H2S2O3 <=> H+ + Sulfite + Oxidized glutathione + H2S | cytosol | 2.8.1.3 | 1624__SBML_DOT-SBML_DOT__peg_._111 | -

Subsystem: Glutathione metabolism